model_ppu4 (SystemsBioinformatics/pub-data): Tryptophan metabolism
Organism: Pseudomonas putida KT2440
10 reactions and 15 genes.

reaction | equation | compartment | EC | gene rule | PMID
003664: R02701 (5-Hydroxy-L-tryptophan<=>Serotonin+CO2) | 5-Hydroxy-L-tryptophan <=> Serotonin + CO2 | C 00001 | - | PP_2552 | -
010496: R03096 ((Indol-3-yl)acetamide+H2O<=>Indole-3-acetate+Ammonia) | (Indol-3-yl)acetamide + H2O <=> Ammonia + Indole-3-acetate | C 00001 | - | PP_0613 | -
004630: R02678 (Indole-3-acetaldehyde+NAD++H2O<=>Indole-3-acetate+NADH+H+) | Indole-3-acetaldehyde + NAD+ + H2O <=> Indole-3-acetate + H+ + NADH | C 00001 | - | PP_0545 or PP_2487 | -
005683: R00685 (L-Tryptophan<=>Tryptamine+CO2) | L-Tryptophan <=> Tryptamine + CO2 | C 00001 | - | PP_2552 | -
006315: R01933 (2-Oxoadipate+CoA+NAD+<=>Glutaryl-CoA+CO2+NADH+H+) | 2-Oxoadipate + CoA + NAD+ <=> Glutaryl-CoA + CO2 + H+ + NADH | C 00001 | - | PP_4189 | -
010350: R03026 ((S)-3-Hydroxybutanoyl-CoA<=>Crotonoyl-CoA+H2O) | (S)-3-Hydroxybutanoyl-CoA <=> Crotonoyl-CoA + H2O | C 00001 | - | PP_3732 or PP_3284 or PP_2217 or PP_3358 or PP_3283 or PP_1412 | -
003141: R00238 (2Acetyl-CoA<=>CoA+Acetoacetyl-CoA) | 2 Acetyl-CoA <=> CoA + Acetoacetyl-CoA | C 00001 | - | PP_2215 or PP_0582 or PP_4636 | -
000784: R04909 (5-Hydroxykynurenamine+CO2<=>5-Hydroxykynurenine) | CO2 + 5-Hydroxykynurenamine <=> 5-Hydroxykynurenine | C 00001 | - | PP_2552 | -
000786: R04903 (5-Hydroxyindoleacetaldehyde+NAD++H2O<=>5-Hydroxyindoleacetate+H++NADH) | 5-Hydroxyindoleacetaldehyde + NAD+ + H2O <=> 5-Hydroxyindoleacetate + H+ + NADH | C 00001 | - | PP_2487 or PP_0545 | -
005194: R03887 (2-Aminomuconate+H2O<=>gamma-Oxalocrotonate+Ammonia) | 2-Aminomuconate + H2O <=> gamma-Oxalocrotonate + Ammonia | C 00001 | - | PP_3975 | -